# Cardiolipin Biosynthesis CL(i-14:0/17:0/18:2(9Z,11Z)/19:0) (SMP0317472)

Organism: Mus musculus
Category: Metabolite Pathway / Metabolic

## Description
Cardiolipin (CL) is an important component of the inner mitochondrial membrane where it constitutes about 20% of the total lipid composition. It is essential for the optimal function of numerous enzymes that are involved in mitochondrial energy metabolism (Wikipedia). Cardiolipin biosynthesis occurs mainly in the mitochondria, but there also exists an alternative synthesis route for CDP-diacylglycerol that takes place in the endoplasmic reticulum. This second route may supplement this pathway. All membrane-localized enzymes are coloured dark green in the image. First, dihydroxyacetone phosphate (or glycerone phosphate) from glycolysis is used by the cytosolic enzyme glycerol-3-phosphate dehydrogenase [NAD(+)] to synthesize sn-glycerol 3-phosphate. Second, the mitochondrial outer membrane enzyme glycerol-3-phosphate acyltransferase esterifies an acyl-group to the sn-1 position of sn-glycerol 3-phosphate to form 1-acyl-sn-glycerol 3-phosphate (lysophosphatidic acid or LPA). Third, the enzyme 1-acyl-sn-glycerol-3-phosphate acyltransferase converts LPA into phosphatidic acid (PA or 1,2-diacyl-sn-glycerol 3-phosphate) by esterifying an acyl-group to the sn-2 position of the glycerol backbone. PA is then transferred to the inner mitochondrial membrane to continue cardiolipin synthesis. Fourth, magnesium-dependent phosphatidate cytidylyltransferase catalyzes the conversion of PA into CDP-diacylglycerol. Fifth, CDP-diacylglycerol--glycerol-3-phosphate 3-phosphatidyltransferase synthesizes phosphatidylglycerophosphate (PGP). Sixth, phosphatidylglycerophosphatase and protein-tyrosine phosphatase dephosphorylates PGP to form phosphatidylglycerol (PG). Last, cardiolipin synthase catalyzes the synthesis of cardiolipin by transferring a phosphatidyl group from a second CDP-diacylglycerol to PG. It requires a divalent metal cation cofactor.

## References
PMID 3027100, PMID 3755721, PMID 3015943, PMID 1721057, PMID 16682971, PMID 16141072